# Metabolic pathways - Citrobacter enshiensis (part 5 of 9)
KEGG pathway cens01100
Organism: Citrobacter enshiensis (Prokaryotes > Bacteria > Enterobacteria > Citrobacter)
Derived from the reference map by orthology, which does not show that the pathway is active here.

KDO2-lipid A biosynthesis, Raetz pathway, LpxL-LpxM type (module M00060, partly present):
Step 10: Lauroyl-KDO2-lipid IV(A) <=> KDO2-lipid A. Tetradecanoyl-[acp] + Lauroyl-KDO2-lipid IV(A) <=> KDO2-lipid A + Acyl-carrier protein (R05075, EC 2.3.1.243). Catalysed by lauroyl-Kdo2-lipid IVA myristoyltransferase: lpxM (P2W74_14060).

C5 isoprenoid biosynthesis, non-mevalonate pathway (module M00096, partly present):
Step 1: D-Glyceraldehyde 3-phosphate + Pyruvate <=> 1-Deoxy-D-xylulose 5-phosphate. Pyruvate + D-Glyceraldehyde 3-phosphate <=> 1-Deoxy-D-xylulose 5-phosphate + CO2 (R05636, EC 2.2.1.7). Catalysed by 1-deoxy-D-xylulose-5-phosphate synthase: dxs (P2W74_17390).
Step 2: 1-Deoxy-D-xylulose 5-phosphate <=> 2-C-Methyl-D-erythritol 4-phosphate. Reaction R05688. No gene is listed for this step.
Step 3: 2-C-Methyl-D-erythritol 4-phosphate <=> 4-(Cytidine 5'-diphospho)-2-C-methyl-D-erythritol. 2-C-Methyl-D-erythritol 4-phosphate + CTP <=> 4-(Cytidine 5'-diphospho)-2-C-methyl-D-erythritol + Diphosphate (R05633, EC 2.7.7.60). Catalysed by 2-C-methyl-D-erythritol 4-phosphate cytidylyltransferase: ispD (P2W74_04715).
Step 4: 4-(Cytidine 5'-diphospho)-2-C-methyl-D-erythritol <=> 2-Phospho-4-(cytidine 5'-diphospho)-2-C-methyl-D-erythritol. 4-(Cytidine 5'-diphospho)-2-C-methyl-D-erythritol + ATP <=> 2-Phospho-4-(cytidine 5'-diphospho)-2-C-methyl-D-erythritol + ADP (R05634, EC 2.7.1.148). Catalysed by 4-diphosphocytidyl-2-C-methyl-D-erythritol kinase: ispE (P2W74_10480).
Step 5: 2-Phospho-4-(cytidine 5'-diphospho)-2-C-methyl-D-erythritol <=> 2-C-Methyl-D-erythritol 2,4-cyclodiphosphate. 2-Phospho-4-(cytidine 5'-diphospho)-2-C-methyl-D-erythritol <=> 2-C-Methyl-D-erythritol 2,4-cyclodiphosphate + CMP (R05637, EC 4.6.1.12). Catalysed by 2-C-methyl-D-erythritol 2,4-cyclodiphosphate synthase: ispF (P2W74_04720).
Step 6: 2-C-Methyl-D-erythritol 2,4-cyclodiphosphate <=> 1-Hydroxy-2-methyl-2-butenyl 4-diphosphate. 2-C-Methyl-D-erythritol 2,4-cyclodiphosphate + 2 Reduced ferredoxin <=> 1-Hydroxy-2-methyl-2-butenyl 4-diphosphate + H2O + 2 Oxidized ferredoxin (R08689, EC 1.17.7.1). Catalysed by (E)-4-hydroxy-3-methylbut-2-enyl-diphosphate synthase: ispG (P2W74_06310). Alternatively: 1-Hydroxy-2-methyl-2-butenyl 4-diphosphate + H2O + Oxidized flavodoxin <=> 2-C-Methyl-D-erythritol 2,4-cyclodiphosphate + Reduced flavodoxin (R10859, EC 1.17.7.3). Catalysed by (E)-4-hydroxy-3-methylbut-2-enyl-diphosphate synthase: ispG.
Step 7: 1-Hydroxy-2-methyl-2-butenyl 4-diphosphate <=> Isopentenyl diphosphate. 1-Hydroxy-2-methyl-2-butenyl 4-diphosphate + 2 Reduced ferredoxin + 2 H+ <=> Isopentenyl diphosphate + 2 Oxidized ferredoxin + H2O (R05884, EC 1.17.7.4). Catalysed by 4-hydroxy-3-methylbut-2-en-1-yl diphosphate reductase: ispH (P2W74_19380).
Step 8: Isopentenyl diphosphate <=> Dimethylallyl diphosphate (R01123, EC 5.3.3.2). Catalysed by isopentenyl-diphosphate Delta-isomerase: idi (P2W74_04000).

Pimeloyl-ACP biosynthesis, BioC-BioH pathway, malonyl-ACP => pimeloyl-ACP (module M00572, partly present):
Step 1: Malonyl-[acyl-carrier protein] <=> Malonyl-[acp] methyl ester. S-Adenosyl-L-methionine + Malonyl-[acyl-carrier protein] <=> S-Adenosyl-L-homocysteine + Malonyl-[acp] methyl ester (R09543, EC 2.1.1.197). Catalysed by malonyl-CoA O-methyltransferase: bioC (P2W74_15675).
Step 2: Malonyl-[acp] methyl ester <=> 3-Ketoglutaryl-[acp] methyl ester. Malonyl-[acp] methyl ester + Malonyl-[acyl-carrier protein] <=> 3-Ketoglutaryl-[acp] methyl ester + CO2 + Acyl-carrier protein (R10115, EC 2.3.1.179, 2.3.1.41). Catalysed by 3-oxoacyl-[acyl-carrier-protein] synthase I: fabB; 3-oxoacyl-[acyl-carrier-protein] synthase II: fabF.
Step 3: 3-Ketoglutaryl-[acp] methyl ester <=> 3-Hydroxyglutaryl-[acp] methyl ester. 3-Ketoglutaryl-[acp] methyl ester + NADPH + H+ <=> 3-Hydroxyglutaryl-[acp] methyl ester + NADP+ (R10116, EC 1.1.1.100). Catalysed by 3-oxoacyl-[acyl-carrier protein] reductase: fabG.
Step 4: 3-Hydroxyglutaryl-[acp] methyl ester <=> Enoylglutaryl-[acp] methyl ester. Reaction R10117. No gene is listed for this step.
Step 5: Enoylglutaryl-[acp] methyl ester <=> Glutaryl-[acp] methyl ester. Enoylglutaryl-[acp] methyl ester + NADPH + H+ <=> Glutaryl-[acp] methyl ester + NADP+ (R10118, EC 1.3.1.10). Catalysed by enoyl-[acyl-carrier protein] reductase I: fabI.
Step 6: Glutaryl-[acp] methyl ester <=> 3-Ketopimeloyl-[acp] methyl ester. Glutaryl-[acp] methyl ester + Malonyl-[acyl-carrier protein] <=> 3-Ketopimeloyl-[acp] methyl ester + CO2 + Acyl-carrier protein (R10119, EC 2.3.1.179, 2.3.1.41). Catalysed by 3-oxoacyl-[acyl-carrier-protein] synthase I: fabB; 3-oxoacyl-[acyl-carrier-protein] synthase II: fabF.
Step 7: 3-Ketopimeloyl-[acp] methyl ester <=> 3-Hydroxypimeloyl-[acp] methyl ester. 3-Ketopimeloyl-[acp] methyl ester + NADPH + H+ <=> 3-Hydroxypimeloyl-[acp] methyl ester + NADP+ (R10120, EC 1.1.1.100). Catalysed by 3-oxoacyl-[acyl-carrier protein] reductase: fabG.
Step 8: 3-Hydroxypimeloyl-[acp] methyl ester <=> Enoylpimeloyl-[acp] methyl ester. Reaction R10121. No gene is listed for this step.
Step 9: Enoylpimeloyl-[acp] methyl ester <=> Pimeloyl-[acyl-carrier protein] methyl ester. Enoylpimeloyl-[acp] methyl ester + NADPH + H+ <=> Pimeloyl-[acyl-carrier protein] methyl ester + NADP+ (R10122, EC 1.3.1.10). Catalysed by enoyl-[acyl-carrier protein] reductase I: fabI.
Step 10: Pimeloyl-[acyl-carrier protein] methyl ester <=> Pimeloyl-[acyl-carrier protein]. Pimeloyl-[acyl-carrier protein] methyl ester + H2O <=> Pimeloyl-[acyl-carrier protein] + Methanol (R09725, EC 3.1.1.85). Catalysed by pimeloyl-[acyl-carrier protein] methyl ester esterase: bioH (P2W74_01425).

Lysine degradation, bacteria, L-lysine => glutarate => succinate/acetyl-CoA (module M00957, partly present):
Step 1: L-Lysine <=> 5-Aminopentanamide. Reaction R00449. No gene is listed for this step.
Step 2: 5-Aminopentanamide <=> 5-Aminopentanoate. Reaction R02273. No gene is listed for this step.
Step 3: 5-Aminopentanoate <=> 5-Oxopentanoate. 5-Aminopentanoate + 2-Oxoglutarate <=> 5-Oxopentanoate + L-Glutamate (R02274, EC 2.6.1.48). Catalysed by 4-aminobutyrate aminotransferase / (S)-3-amino-2-methylpropionate transaminase / 5-aminovalerate transaminase: gabT (P2W74_05290).
Step 4: 5-Oxopentanoate <=> Glutarate. 5-Oxopentanoate + NAD+ + H2O <=> Glutarate + NADH + H+ (R02401, EC 1.2.1.20). Catalysed by succinate-semialdehyde dehydrogenase / glutarate-semialdehyde dehydrogenase: gabD (P2W74_05295), P2W74_13730.
Step 5: Glutarate + 2-Oxoglutarate <=> (S)-2-Hydroxyglutarate + Succinate. Glutarate + 2-Oxoglutarate + Oxygen <=> (S)-2-Hydroxyglutarate + Succinate + CO2 (R12216, EC 1.14.11.64). Catalysed by glutarate dioxygenase: glaH (P2W74_05305).
Step 6: (S)-2-Hydroxyglutarate <=> 2-Oxoglutarate. (S)-2-Hydroxyglutarate + Quinone <=> 2-Oxoglutarate + Hydroquinone (R12217, EC 1.1.5.13). Catalysed by (S)-2-hydroxyglutarate dehydrogenase: lhgO (P2W74_05300).
Step 7: From the product of step 4: Glutarate <=> Glutaryl-CoA. Reaction R13035. No gene is listed for this step.
Step 8: Glutaryl-CoA <=> Crotonoyl-CoA. Reaction R02488. No gene is listed for this step.
Step 9: Crotonoyl-CoA <=> (S)-3-Hydroxybutanoyl-CoA. Reaction R03026 (P2W74_11640, fadJ, fadB), as in step 26 of module M00087.
Step 10: (S)-3-Hydroxybutanoyl-CoA <=> Acetoacetyl-CoA. Reaction R01975 (fadJ, fadB), as in step 27 of module M00087.
Step 11: Acetoacetyl-CoA <=> Acetyl-CoA. Reaction R00238 (P2W74_04305, P2W74_07630, P2W74_12110, fadI, fadA), as in step 28 of module M00087.

Lysine degradation, bacteria, L-lysine => succinate (module M00956, partly present):
Step 1: L-Lysine <=> Cadaverine. Reaction R00462. No gene is listed for this step.
Step 2: Cadaverine <=> 5-Aminopentanal. Cadaverine + 2-Oxoglutarate <=> 5-Aminopentanal + L-Glutamate (R12214, EC 2.6.1.82). Catalysed by putrescine aminotransferase: ygjG (P2W74_02940).
Step 3: 5-Aminopentanal <=> 5-Aminopentanoate. 5-Aminopentanal + NAD+ + H2O <=> 5-Aminopentanoate + NADH + H+ (R12215, EC 1.2.1.19). Catalysed by aminobutyraldehyde dehydrogenase: patD (P2W74_11880), patD (P2W74_18235).
Step 4: 5-Aminopentanoate <=> 5-Oxopentanoate. Reaction R02274 (gabT), as in step 3 of module M00957.
Step 5: 5-Oxopentanoate <=> Glutarate. Reaction R02401 (gabD, P2W74_13730), as in step 4 of module M00957.
Step 6: Glutarate + 2-Oxoglutarate <=> (S)-2-Hydroxyglutarate + Succinate. Reaction R12216 (glaH), as in step 5 of module M00957.
Step 7: (S)-2-Hydroxyglutarate <=> 2-Oxoglutarate. Reaction R12217 (lhgO), as in step 6 of module M00957.

CMP-8eLeg5Ac7Ac biosynthesis, UDP-GlcNAc => CMP-8eLeg5Ac7Ac (module M01008, partly present):
Step 1: UDP-N-acetyl-alpha-D-glucosamine <=> UDP-2-acetamido-2,6-dideoxy-beta-L-arabino-hexos-4-ulose. UDP-N-acetyl-alpha-D-glucosamine <=> UDP-2-acetamido-2,6-dideoxy-beta-L-arabino-hexos-4-ulose + H2O (R09697, EC 4.2.1.115). Catalysed by UDP-N-acetylglucosamine 4,6-dehydratase: P2W74_17960.
Step 2: UDP-2-acetamido-2,6-dideoxy-beta-L-arabino-hexos-4-ulose <=> UDP-4-amino-4,6-dideoxy-N-acetyl-beta-L-idosamine. UDP-2-acetamido-2,6-dideoxy-beta-L-arabino-hexos-4-ulose + L-Glutamate <=> UDP-4-amino-4,6-dideoxy-N-acetyl-beta-L-idosamine + 2-Oxoglutarate (R12606, EC 2.6.1.-). Catalysed by UDP-4-amino-4,6-dideoxy-N-acetyl-beta-L-idosamine transaminase / UDP-N-acetylbacillosamine transaminase: P2W74_17955.
Step 3: UDP-4-amino-4,6-dideoxy-N-acetyl-beta-L-idosamine <=> UDP-2,4-diacetamido-2,4,6-trideoxy-beta-L-idose. UDP-4-amino-4,6-dideoxy-N-acetyl-beta-L-idosamine + Acetyl-CoA <=> UDP-2,4-diacetamido-2,4,6-trideoxy-beta-L-idose + CoA (R12561, EC 2.3.1.-). Catalysed by UDP-4-amino-4,6-dideoxy-N-acetyl-beta-L-idosamine acetyltransferase: P2W74_17940.
Step 4: UDP-2,4-diacetamido-2,4,6-trideoxy-beta-L-idose <=> UDP-2,4-diacetamido-2,4,6-trideoxy-beta-L-gulose (R12563, EC 5.1.3.-). Catalysed by UDP-2,4-diacetamido-2,4,6-trideoxy-beta-L-idose 2-epimerase: neuC (P2W74_17950).
Step 5: UDP-2,4-diacetamido-2,4,6-trideoxy-beta-L-gulose <=> 2,4-Diacetamido-2,4,6-trideoxy-beta-L-gulose. UDP-2,4-diacetamido-2,4,6-trideoxy-beta-L-gulose + H2O <=> 2,4-Diacetamido-2,4,6-trideoxy-beta-L-gulose + UDP (R12564, EC 3.6.1.-). Catalysed by UDP-2,4-diacetamido-2,4,6-trideoxy-beta-L-gulopyranose hydrolase / UDP-2-acetamido-4-(D-alanylamino)-2,4,6-trideoxy-alpha-D-mannopyranose hydrolase: P2W74_17935.
Step 6: 2,4-Diacetamido-2,4,6-trideoxy-beta-L-gulose <=> 5,7-Diacetamido-3,5,7,9-tetradeoxy-L-glycero-D-galacto-non-2-ulosonic acid. 2,4-Diacetamido-2,4,6-trideoxy-beta-L-gulose + Phosphoenolpyruvate + H2O <=> 5,7-Diacetamido-3,5,7,9-tetradeoxy-L-glycero-D-galacto-non-2-ulosonic acid + Orthophosphate (R12565, EC 2.5.1.-). Catalysed by 2,4-diacetamido-2,4,6-trideoxy-beta-L-gulose transferase: neuB (P2W74_17945).
Step 7: 5,7-Diacetamido-3,5,7,9-tetradeoxy-L-glycero-D-galacto-non-2-ulosonic acid <=> CMP-5,7-diacetamido-3,5,7,9-tetradeoxy-L-glycero-D-galacto-non-2-ulosonic acid. Reaction R12568. No gene is listed for this step.

Und-P-alpha-L-Ara4N biosynthesis, UDP-Glc => UDP-L-Ara4FN => Und-P-alpha-L-Ara4N (module M00761, partly present):
Step 1: UDP-glucose <=> UDP-glucuronate. Reaction R00286. No gene is listed for this step.
Step 2: UDP-glucuronate <=> UDP-L-Ara4O. UDP-glucuronate + NAD+ <=> UDP-L-Ara4O + CO2 + NADH + H+ (R07658, EC 1.1.1.305). Catalysed by UDP-4-amino-4-deoxy-L-arabinose formyltransferase / UDP-glucuronic acid dehydrogenase (UDP-4-keto-hexauronic acid decarboxylating): arnA (P2W74_07515).
Step 3: UDP-L-Ara4O <=> UDP-L-Ara4N. UDP-L-Ara4O + L-Glutamate <=> UDP-L-Ara4N + 2-Oxoglutarate (R07659, EC 2.6.1.87). Catalysed by UDP-4-amino-4-deoxy-L-arabinose-oxoglutarate aminotransferase: arnB (P2W74_07525).
Step 4: UDP-L-Ara4N <=> UDP-L-Ara4FN. 10-Formyltetrahydrofolate + UDP-L-Ara4N <=> Tetrahydrofolate + UDP-L-Ara4FN (R07660, EC 2.1.2.13). Catalysed by UDP-4-amino-4-deoxy-L-arabinose formyltransferase / UDP-glucuronic acid dehydrogenase (UDP-4-keto-hexauronic acid decarboxylating): arnA.
Step 5: UDP-L-Ara4FN <=> Undecaprenyl phosphate alpha-L-Ara4FN. UDP-L-Ara4FN + di-trans,poly-cis-Undecaprenyl phosphate <=> Undecaprenyl phosphate alpha-L-Ara4FN + UDP (R07661, EC 2.4.2.53). Catalysed by undecaprenyl-phosphate 4-deoxy-4-formamido-L-arabinose transferase: arnC (P2W74_07520).
Step 6: Undecaprenyl phosphate alpha-L-Ara4FN <=> Undecaprenyl phosphate alpha-L-Ara4N. Undecaprenyl phosphate alpha-L-Ara4FN + H2O <=> Undecaprenyl phosphate alpha-L-Ara4N + Formate (R07662, EC 3.5.1.-). Catalysed by undecaprenyl phosphate-alpha-L-ara4FN deformylase: arnD (P2W74_07510).

Pyrimidine ribonucleotide biosynthesis, UMP => UDP/UTP,CDP/CTP (module M00052, partly present):
Step 1: UMP <=> UDP. Reaction R00158. No gene is listed for this step.
Step 2: UDP <=> UTP. ATP + UDP <=> ADP + UTP (R00156, EC 2.7.4.6). Catalysed by nucleoside-diphosphate kinase: ndk.
Step 3: UTP <=> CTP. ATP + UTP + Ammonia <=> ADP + Orthophosphate + CTP (R00571, EC 6.3.4.2). Catalysed by CTP synthase: pyrG (P2W74_04630). Alternatively: ATP + UTP + L-Glutamine + H2O <=> ADP + Orthophosphate + CTP + L-Glutamate (R00573, EC 6.3.4.2). Catalysed by CTP synthase: pyrG.
Step 4: CTP <=> CDP. ATP + CDP <=> ADP + CTP (R00570, EC 2.7.4.6). Catalysed by nucleoside-diphosphate kinase: ndk.

ADP-LDmanHep biosynthesis, sedoheptulose-7P => ADP-LDmanHep (module M00064, partly present):
Step 1: Sedoheptulose 7-phosphate <=> D-glycero-beta-D-manno-Heptose 7-phosphate (R05645, EC 5.3.1.28). Catalysed by D-sedoheptulose 7-phosphate isomerase: lpcA (P2W74_18390).
Step 2: D-glycero-beta-D-manno-Heptose 7-phosphate <=> D-glycero-beta-D-manno-Heptose 1,7-bisphosphate. ATP + D-glycero-beta-D-manno-Heptose 7-phosphate <=> ADP + D-glycero-beta-D-manno-Heptose 1,7-bisphosphate (R05646, EC 2.7.1.167). Catalysed by D-beta-D-heptose 7-phosphate kinase / D-beta-D-heptose 1-phosphate adenosyltransferase: hldE (P2W74_03285).
Step 3: D-glycero-beta-D-manno-Heptose 1,7-bisphosphate <=> D-glycero-beta-D-manno-Heptose 1-phosphate. Reaction R05647. No gene is listed for this step.
Step 4: D-glycero-beta-D-manno-Heptose 1-phosphate <=> ADP-D-glycero-beta-D-manno-heptose. ATP + D-glycero-beta-D-manno-Heptose 1-phosphate <=> Diphosphate + ADP-D-glycero-beta-D-manno-heptose (R05644, EC 2.7.7.70). Catalysed by D-beta-D-heptose 7-phosphate kinase / D-beta-D-heptose 1-phosphate adenosyltransferase: hldE.
Step 5: ADP-D-glycero-beta-D-manno-heptose <=> ADP-L-glycero-beta-D-manno-heptose (R05176, EC 5.1.3.20). Catalysed by ADP-L-glycero-D-manno-heptose 6-epimerase: rfaD (P2W74_00465).

Fatty acid biosynthesis, initiation (module M00082, partly present):
Step 1: Acetyl-CoA <=> Malonyl-CoA. ATP + Acetyl-CoA + HCO3- <=> ADP + Orthophosphate + Malonyl-CoA (R00742, EC 6.4.1.2). Catalysed by acetyl-CoA carboxylase, biotin carboxylase subunit: accC (P2W74_02120); acetyl-CoA carboxylase carboxyl transferase subunit beta: accD (P2W74_07225); acetyl-CoA carboxylase biotin carboxyl carrier protein: accB (P2W74_02125).
Step 2: Malonyl-CoA <=> Malonyl-[acyl-carrier protein]. Malonyl-CoA + Acyl-carrier protein <=> CoA + Malonyl-[acyl-carrier protein] (R01626, EC 2.3.1.39). Catalysed by [acyl-carrier-protein] S-malonyltransferase: fabD (P2W74_14110).
Step 3: From the substrate of step 1: Acetyl-CoA <=> Acetyl-[acyl-carrier protein]. Reaction R01624. No gene is listed for this step.
Step 4: Acetyl-[acyl-carrier protein] + Malonyl-[acyl-carrier protein] <=> Acetoacetyl-[acp]. Reaction R04355 (fabB, fabF), as in step 1 of module M00083.
  Alternative to steps 3-4: Acetyl-CoA + Malonyl-[acyl-carrier protein] <=> Acetoacetyl-[acp]. Acetyl-CoA + Malonyl-[acyl-carrier protein] <=> Acetoacetyl-[acp] + CoA + CO2 (R10707, EC 2.3.1.180). Catalysed by 3-oxoacyl-[acyl-carrier-protein] synthase III: P2W74_14115, P2W74_16785.

UDP-MurNAc biosynthesis, Fru-6P => UDP-MurNAc (module M00995, partly present):
Step 1: D-Fructose 6-phosphate <=> D-Glucosamine 6-phosphate. Reaction R00768. No gene is listed for this step.
Step 2: D-Glucosamine 6-phosphate <=> alpha-D-Glucosamine 1-phosphate. alpha-D-Glucosamine 1-phosphate <=> D-Glucosamine 6-phosphate (R02060, EC 5.4.2.10). Catalysed by phosphoglucosamine mutase: glmM (P2W74_02515).
Step 3: alpha-D-Glucosamine 1-phosphate <=> N-Acetyl-alpha-D-glucosamine 1-phosphate. Reaction R05332. No gene is listed for this step.
Step 4: N-Acetyl-alpha-D-glucosamine 1-phosphate <=> UDP-N-acetyl-alpha-D-glucosamine. Reaction R00416. No gene is listed for this step.
Step 5: UDP-N-acetyl-alpha-D-glucosamine <=> UDP-N-acetyl-3-(1-carboxyvinyl)-D-glucosamine. Phosphoenolpyruvate + UDP-N-acetyl-alpha-D-glucosamine <=> UDP-N-acetyl-3-(1-carboxyvinyl)-D-glucosamine + Orthophosphate (R00660, EC 2.5.1.7). Catalysed by UDP-N-acetylglucosamine 1-carboxyvinyltransferase: murA (P2W74_02450).
Step 6: UDP-N-acetyl-3-(1-carboxyvinyl)-D-glucosamine <=> UDP-N-acetylmuramate. UDP-N-acetylmuramate + NAD+ <=> UDP-N-acetyl-3-(1-carboxyvinyl)-D-glucosamine + NADH + H+ (R03191, EC 1.3.1.98). Catalysed by UDP-N-acetylmuramate dehydrogenase: murB (P2W74_21890). Alternatively: UDP-N-acetylmuramate + NADP+ <=> UDP-N-acetyl-3-(1-carboxyvinyl)-D-glucosamine + NADPH + H+ (R03192, EC 1.3.1.98). Catalysed by UDP-N-acetylmuramate dehydrogenase: murB.

GABA (gamma-Aminobutyrate) shunt (module M00027, partly present):
Step 1: L-Glutamate <=> 4-Aminobutanoate. Reaction R00261. No gene is listed for this step.
Step 2: 4-Aminobutanoate <=> Succinate semialdehyde. 4-Aminobutanoate + 2-Oxoglutarate <=> Succinate semialdehyde + L-Glutamate (R01648, EC 2.6.1.19). Catalysed by 4-aminobutyrate aminotransferase: P2W74_01180; 4-aminobutyrate aminotransferase / (S)-3-amino-2-methylpropionate transaminase / 5-aminovalerate transaminase: gabT.
Step 3: Succinate semialdehyde <=> Succinate. Succinate semialdehyde + NAD+ + H2O <=> Succinate + NADH + H+ (R00713, EC 1.2.1.16, 1.2.1.24). Catalysed by succinate-semialdehyde dehydrogenase / glutarate-semialdehyde dehydrogenase: gabD, P2W74_13730; succinate-semialdehyde dehydrogenase: sad (P2W74_12260). Alternatively: Succinate semialdehyde + NADP+ + H2O <=> Succinate + NADPH + H+ (R00714, EC 1.2.1.16, 1.2.1.79). Catalysed by succinate-semialdehyde dehydrogenase / glutarate-semialdehyde dehydrogenase: gabD, P2W74_13730; succinate-semialdehyde dehydrogenase: sad.

Adenine ribonucleotide biosynthesis, IMP => ADP,ATP (module M00049, partly present):
Step 1: IMP <=> N6-(1,2-Dicarboxyethyl)-AMP. GTP + IMP + L-Aspartate <=> GDP + Orthophosphate + N6-(1,2-Dicarboxyethyl)-AMP (R01135, EC 6.3.4.4). Catalysed by adenylosuccinate synthase: purA (P2W74_20695).
Step 2: N6-(1,2-Dicarboxyethyl)-AMP <=> AMP. Reaction R01083. No gene is listed for this step.
Step 3: AMP <=> ADP. ATP + AMP <=> 2 ADP (R00127, EC 2.7.4.3). Catalysed by adenylate kinase: adk (P2W74_17050).
Step 4: ADP <=> ATP. ATP + NDP <=> ADP + Nucleoside triphosphate (R00331, EC 2.7.4.6). Catalysed by nucleoside-diphosphate kinase: ndk.

C1-unit interconversion, prokaryotes (module M00140, partly present):
Step 1: Tetrahydrofolate <=> 5,10-Methylenetetrahydrofolate. 5,10-Methylenetetrahydrofolate + Glycine + H2O <=> Tetrahydrofolate + L-Serine (R00945, EC 2.1.2.1). Catalysed by glycine hydroxymethyltransferase: P2W74_06125.
Step 2: 5,10-Methylenetetrahydrofolate <=> 5,10-Methenyltetrahydrofolate. 5,10-Methylenetetrahydrofolate + NADP+ <=> 5,10-Methenyltetrahydrofolate + NADPH (R01220, EC 1.5.1.5). Catalysed by methylenetetrahydrofolate dehydrogenase (NADP+) / methenyltetrahydrofolate cyclohydrolase: folD (P2W74_16890).
Step 3: 5,10-Methenyltetrahydrofolate <=> 10-Formyltetrahydrofolate. 5,10-Methenyltetrahydrofolate + H2O <=> 10-Formyltetrahydrofolate + H+ (R01655, EC 3.5.4.9). Catalysed by methylenetetrahydrofolate dehydrogenase (NADP+) / methenyltetrahydrofolate cyclohydrolase: folD.
Step 4: 10-Formyltetrahydrofolate <=> Tetrahydrofolate. Reaction R00943. No gene is listed for this step.

Isoleucine biosynthesis, pyruvate => 2-oxobutanoate (module M00535, partly present):
Step 1: Pyruvate <=> (R)-2-Methylmalate. Reaction R07399. No gene is listed for this step.
Step 2: (R)-2-Methylmalate <=> 2-Methylmaleate. (R)-2-Methylmalate <=> 2-Methylmaleate + H2O (R03896, EC 4.2.1.35). Catalysed by 3-isopropylmalate/(R)-2-methylmalate dehydratase large subunit: leuC; 3-isopropylmalate/(R)-2-methylmalate dehydratase small subunit: leuD.
Step 3: 2-Methylmaleate <=> D-erythro-3-Methylmalate. 2-Methylmaleate + H2O <=> D-erythro-3-Methylmalate (R03898, EC 4.2.1.35). Catalysed by 3-isopropylmalate/(R)-2-methylmalate dehydratase large subunit: leuC; 3-isopropylmalate/(R)-2-methylmalate dehydratase small subunit: leuD.
Step 4: D-erythro-3-Methylmalate <=> 2-Oxobutanoate. 2-Oxobutanoate + CO2 + NADH + H+ <=> D-erythro-3-Methylmalate + NAD+ (R00994, EC 1.1.1.85). Catalysed by 3-isopropylmalate dehydrogenase: leuB.

Sulfoquinovose degradation, sulfoglycolytic Embden-Meyerhof pathway, beta-sulfoquinovose => (S)-DHPS (module M01049, partly present):
Step 1: 6-Sulfo-beta-D-quinovose <=> 6-Deoxy-6-sulfo-D-fructose. Reaction R10765. No gene is listed for this step.
Step 2: 6-Deoxy-6-sulfo-D-fructose <=> 6-Deoxy-6-sulfo-D-fructose 1-phosphate. ATP + 6-Deoxy-6-sulfo-D-fructose <=> ADP + 6-Deoxy-6-sulfo-D-fructose 1-phosphate (R10970, EC 2.7.1.184). Catalysed by sulfofructose kinase: P2W74_22620.
Step 3: 6-Deoxy-6-sulfo-D-fructose 1-phosphate <=> (2S)-3-Sulfolactaldehyde. 6-Deoxy-6-sulfo-D-fructose 1-phosphate <=> Glycerone phosphate + (2S)-3-Sulfolactaldehyde (R10760, EC 4.1.2.57). Catalysed by sulfofructosephosphate aldolase: P2W74_22610.
Step 4: (2S)-3-Sulfolactaldehyde <=> (2S)-2,3-Dihydroxypropane-1-sulfonate. (2S)-2,3-Dihydroxypropane-1-sulfonate + NAD+ <=> (2S)-3-Sulfolactaldehyde + NADH + H+ (R10719, EC 1.1.1.373). Catalysed by 4-hydroxybutyrate dehydrogenase / sulfolactaldehyde 3-reductase: yihU (P2W74_22615).

Further reactions:
  3-Oxopropanoate <=> 3-Hydroxypropanoate. 3-Hydroxypropanoate + NADP+ <=> 3-Oxopropanoate + NADPH + H+ (R09289, EC 1.1.1.-). Catalysed by 3-hydroxy acid dehydrogenase / malonic semialdehyde reductase: ydfG (P2W74_12350).
  3-Hydroxypropionyl-CoA <=> Propenoyl-CoA. 3-Hydroxypropionyl-CoA <=> Propenoyl-CoA + H2O (R03045, EC 4.2.1.17). Catalysed by enoyl-CoA hydratase: P2W74_11640; 3-hydroxyacyl-CoA dehydrogenase / enoyl-CoA hydratase / 3-hydroxybutyryl-CoA epimerase: fadJ; 3-hydroxyacyl-CoA dehydrogenase / enoyl-CoA hydratase / 3-hydroxybutyryl-CoA epimerase / enoyl-CoA isomerase: fadB.
  Propenoyl-CoA <=> Propanoyl-CoA. Propanoyl-CoA + NADP+ <=> Propenoyl-CoA + NADPH + H+ (R00919, EC 1.3.1.-). Catalysed by acrylyl-CoA reductase (NADPH): P2W74_02140.
  (R)-Methylmalonyl-CoA <=> Succinyl-CoA (R00833, EC 5.4.99.2). Catalysed by methylmalonyl-CoA mutase: scpA (P2W74_03860).
  2-Hydroxymuconate <=> gamma-Oxalocrotonate (R03966, EC 5.3.2.6). Catalysed by 4-oxalocrotonate tautomerase: pptA (P2W74_11965).
  Acetaldehyde <=> Acetyl-CoA. Acetaldehyde + CoA + NAD+ <=> Acetyl-CoA + NADH + H+ (R00228, EC 1.2.1.10). Catalysed by aldehyde dehydrogenase: P2W74_06685; acetaldehyde dehydrogenase / alcohol dehydrogenase: adhE (P2W74_10640).
  2-Hydroxy-5-methyl-cis,cis-muconate <=> 2-Oxo-5-methyl-cis-muconate (R05389, EC 5.3.2.6). Catalysed by 4-oxalocrotonate tautomerase: pptA.
  3-Oxo-OPC8-CoA <=> OPC6-CoA. OPC6-CoA + Acetyl-CoA <=> CoA + 3-Oxo-OPC8-CoA (R07891, EC 2.3.1.16). Catalysed by acetyl-CoA acyltransferase: fadI, fadA.
  3-Oxo-OPC6-CoA <=> OPC4-CoA. OPC4-CoA + Acetyl-CoA <=> CoA + 3-Oxo-OPC6-CoA (R07895, EC 2.3.1.16). Catalysed by acetyl-CoA acyltransferase: fadI, fadA.
  3-Oxo-OPC4-CoA <=> (+)-7-Isojasmonic acid CoA. (+)-7-Isojasmonic acid CoA + Acetyl-CoA <=> CoA + 3-Oxo-OPC4-CoA (R07899, EC 2.3.1.16). Catalysed by acetyl-CoA acyltransferase: fadI, fadA.
  2-Oxoglutarate <=> L-Glutamate. L-Glutamate + NADP+ + H2O <=> 2-Oxoglutarate + Ammonia + NADPH + H+ (R00248, EC 1.4.1.13, 1.4.1.4). Catalysed by glutamate dehydrogenase (NADP+): gdhA (P2W74_13375); glutamate synthase (NADPH) large chain: gltB (P2W74_02310); glutamate synthase (NADPH) small chain: gltD (P2W74_02305).
  L-Glutamate <=> L-threo-3-Methylaspartate. L-threo-3-Methylaspartate <=> L-Glutamate (R00262, EC 5.4.99.1). Catalysed by methylaspartate mutase sigma subunit: glmS (P2W74_15905); methylaspartate mutase epsilon subunit: P2W74_15915.
  L-threo-3-Methylaspartate <=> Mesaconate. L-threo-3-Methylaspartate <=> Mesaconate + Ammonia (R03696, EC 4.3.1.2). Catalysed by methylaspartate ammonia-lyase: P2W74_15920.
  L-Methionine <=> S-Adenosyl-L-methionine. Orthophosphate + Diphosphate + S-Adenosyl-L-methionine <=> ATP + L-Methionine + H2O (R00177, EC 2.5.1.6). Catalysed by S-adenosylmethionine synthetase: metK (P2W74_03750).
  5'-Methylthioadenosine <=> S-Methyl-5-thio-D-ribose 1-phosphate. 5'-Methylthioadenosine + Orthophosphate <=> Adenine + S-Methyl-5-thio-D-ribose 1-phosphate (R01402, EC 2.4.2.28). Catalysed by purine-nucleoside/S-methyl-5'-thioadenosine phosphorylase / adenosine deaminase: yfiH.
  4-Methylthio-2-oxobutanoic acid <=> L-Methionine. 4-Methylthio-2-oxobutanoic acid + L-Glutamate <=> L-Methionine + 2-Oxoglutarate (R07396, EC 2.6.1.57). Catalysed by aromatic-amino-acid transaminase: tyrB.
  Cobalt-precorrin 4 <=> Cobalt-precorrin 5A. Cobalt-precorrin 4 + S-Adenosyl-L-methionine <=> Cobalt-precorrin 5A + S-Adenosyl-L-homocysteine (R05810, EC 2.1.1.271). Catalysed by precorrin-4/cobalt-precorrin-4 C11-methyltransferase: P2W74_08850.
  Cobalt-precorrin 5A <=> Cobalt-precorrin 5B. Cobalt-precorrin 5A + H2O <=> Cobalt-precorrin 5B + Acetaldehyde (R07772, EC 3.7.1.12). Catalysed by cobalt-precorrin 5A hydrolase: cbiG (P2W74_08855).
  Cobalt-precorrin 5B <=> Cobalt-precorrin 6. Cobalt-precorrin 5B + S-Adenosyl-L-methionine <=> Cobalt-precorrin 6 + S-Adenosyl-L-homocysteine (R07773, EC 2.1.1.195). Catalysed by cobalt-precorrin-5B (C1)-methyltransferase: cbiD (P2W74_08835).
  Cobalt-precorrin 7 <=> Cobalt-precorrin 8. Cobalt-precorrin 7 + S-Adenosyl-L-methionine <=> Cobalt-precorrin 8 + S-Adenosyl-L-homocysteine (R07775, EC 2.1.1.289). Catalysed by cobalt-precorrin-7 (C5)-methyltransferase: P2W74_08840.
  Cobalt-precorrin 8 <=> Cobyrinate (R05814, EC 5.4.99.60). Catalysed by precorrin-8X/cobalt-precorrin-8 methylmutase: P2W74_08830.
  Cobyrinate <=> Cob(II)yrinate a,c diamide. Cobyrinate + 2 L-Glutamine + 2 ATP + 2 H2O <=> Cob(II)yrinate a,c diamide + 2 L-Glutamate + 2 ADP + 2 Orthophosphate (R05815, EC 6.3.5.11). Catalysed by cobyrinic acid a,c-diamide synthase: P2W74_08820.
  trans-Anhydromevalonate 5-phosphate <=> Isopentenyl phosphate. trans-Anhydromevalonate 5-phosphate <=> Isopentenyl phosphate + CO2 (R12895, EC 4.1.1.126). Catalysed by flavin prenyltransferase: ubiX.
  L-Lysine <=> D-Lysine (R00460, EC 5.1.1.10). Catalysed by amino-acid racemase: P2W74_04320.
  2-Oxoadipate <=> (R)-2-Hydroxyglutarate. 2-Oxoadipate + Oxygen <=> (R)-2-Hydroxyglutarate + CO2 (R13011, EC 1.13.11.93). Catalysed by 2-oxoadipate dioxygenase/decarboxylase: P2W74_11765.
  (R)-2-Hydroxyglutarate <=> 2-Oxoglutarate (R13036, EC 1.1.-.-). Catalysed by (R)-2-hydroxyglutarate dehydrogenase: P2W74_13075.
  Precorrin 4 <=> Precorrin 5. S-Adenosyl-L-methionine + Precorrin 4 <=> S-Adenosyl-L-homocysteine + Precorrin 5 (R05181, EC 2.1.1.133). Catalysed by precorrin-4/cobalt-precorrin-4 C11-methyltransferase: P2W74_08850.
  Precorrin 8X <=> Hydrogenobyrinate (R05177, EC 5.4.99.61). Catalysed by precorrin-8X/cobalt-precorrin-8 methylmutase: P2W74_08830.
  Hydrogenobyrinate <=> Hydrogenobyrinate a,c diamide. Hydrogenobyrinate + 2 L-Glutamine + 2 ATP + 2 H2O <=> Hydrogenobyrinate a,c diamide + 2 Orthophosphate + 2 L-Glutamate + 2 ADP (R05224, EC 6.3.5.9). Catalysed by cobyrinic acid a,c-diamide synthase: P2W74_08820.
  N-(5'-Phospho-D-1'-ribulosylformimino)-5-amino-1-(5''-phospho-D-ribosyl)-4-imidazolecarboxamide <=> D-erythro-1-(Imidazol-4-yl)glycerol 3-phosphate. N-(5'-Phospho-D-1'-ribulosylformimino)-5-amino-1-(5''-phospho-D-ribosyl)-4-imidazolecarboxamide + L-Glutamine <=> D-erythro-1-(Imidazol-4-yl)glycerol 3-phosphate + 1-(5'-Phosphoribosyl)-5-amino-4-imidazolecarboxamide + L-Glutamate (R04558, EC 4.3.2.10). Catalysed by imidazole glycerol-phosphate synthase subunit HisH: hisH (P2W74_08610).
  Hydroxypyruvate <=> D-Glycerate. D-Glycerate + NAD+ <=> Hydroxypyruvate + NADH + H+ (R01388, EC 1.1.1.81). Catalysed by glyoxylate/hydroxypyruvate/2-ketogluconate reductase: ghrB (P2W74_00750); glyoxylate/hydroxypyruvate reductase: ghrA (P2W74_14390).
  D-Glycerate <=> 2-Phospho-D-glycerate. D-Glycerate + ATP <=> 2-Phospho-D-glycerate + ADP (R08572, EC 2.7.1.165). Catalysed by glycerate 2-kinase: P2W74_04605.
  2-Phosphoglycolate <=> Glycolate. 2-Phosphoglycolate + H2O <=> Glycolate + Orthophosphate (R01334, EC 3.1.3.18). Catalysed by phosphoglycolate phosphatase: gph (P2W74_01550).
  Hydroxypyruvate <=> D-Glycerate. D-Glycerate + NADP+ <=> Hydroxypyruvate + NADPH + H+ (R01392, EC 1.1.1.79, 1.1.1.81). Catalysed by glyoxylate/hydroxypyruvate/2-ketogluconate reductase: ghrB; glyoxylate/hydroxypyruvate reductase: ghrA.
  Uridine <=> alpha-D-Ribose 1-phosphate. Uridine + Orthophosphate <=> Uracil + alpha-D-Ribose 1-phosphate (R01876, EC 2.4.2.2, 2.4.2.3). Catalysed by uridine phosphorylase: udp (P2W74_22830); purine/pyrimidine-nucleoside phosphorylase: ppnP.
  D-Ribulose 1-phosphate <=> Glycerone phosphate. D-Ribulose 1-phosphate <=> Glycerone phosphate + Glycolaldehyde (R12696, EC 4.1.2.17). Catalysed by L-fuculose-phosphate aldolase: fucA (P2W74_04545).
  beta-D-Glucuronoside <=> D-Glucuronate. H2O + beta-D-Glucuronoside <=> D-Glucuronate + Alcohol (R01478, EC 3.2.1.31). Catalysed by beta-glucuronidase: P2W74_04200.
  D-Xylulose <=> D-Xylulose 5-phosphate. ATP + D-Xylulose <=> ADP + D-Xylulose 5-phosphate (R01639, EC 2.7.1.17). Catalysed by xylulokinase: xylB (P2W74_00700).
  Cob(II)yrinate a,c diamide <=> Adenosyl cobyrinate a,c diamide. 2 ATP + 2 Cob(II)yrinate a,c diamide + [Reduced NADPH---hemoprotein reductase] <=> 2 Triphosphate + 2 Adenosyl cobyrinate a,c diamide + [Oxidized NADPH---hemoprotein reductase] (R12184, EC 2.5.1.17). Catalysed by cob(I)alamin adenosyltransferase: cobO (P2W74_11090), cobO (P2W74_15950).
